380_genome (pavan-kumar-s/community_modelling): gallate degradation III (anaerobic)
Organism: an organism or community that the file does not name
12 reactions and 11 genes.

reaction | equation | compartment | EC | gene rule | PMID
rxn02167_c0: (S)-3-Hydroxybutanoyl-CoA hydro-lyase | (S)-3-Hydroxybutyryl-CoA ⇌ H2O + Crotonyl-CoA | cytosol | 4.2.1.55 | NODE_1_45624_44848 | -
rxn02168_c0: (3R)-3-Hydroxybutanoyl-CoA hydro-lyase | (R)-3-Hydroxybutanoyl-CoA ⇌ H2O + Crotonyl-CoA | cytosol | 4.2.1.55 | NODE_1_45624_44848 | -
rxn03874_c0: rxn03874 | H2O + H+ + Crotonyl-CoA ⇌ 3-Hydroxybutanoyl-CoA | cytosol | 4.2.1.55 | NODE_1_45624_44848 | -
rxn90001_c0: Butyryl-CoA dehydrogenase (Etf complex) | 2 NADH + Crotonyl-CoA + 2 Oxidizedferredoxin → 2 NAD + Butyryl-CoA + 2 Reducedferredoxin | cytosol | 1.3.1.109 | NODE_1_47874_46852 and NODE_1_48682_47903 and NODE_1_49846_48698 | -
rxn00875_c0: Butanoyl-CoA:acetate CoA-transferase | Acetate + Butyryl-CoA ⇌ Acetyl-CoA + Butyrate | cytosol | 2.8.3.1, 2.8.3.8 | (NODE_1_803323_804861 or NODE_2_309905_311470 or NODE_2_478892_480454) and NODE_1_69964_68675 | -
rxn00173_c0: acetyl-CoA:phosphate acetyltransferase | Phosphate + Acetyl-CoA ⇌ CoA + Acetylphosphate | cytosol | 2.3.1.8 | NODE_7_119518_120504 | -
rxn00225_c0: ATP:acetate phosphotransferase | ATP + Acetate ⇌ ADP + Acetylphosphate | cytosol | 2.7.2.1 | NODE_7_120730_121917 | -
rxn00990_c0: Acetoacetyl-CoA:acetate CoA-transferase | Acetate + Acetoacetyl-CoA ⇌ Acetyl-CoA + Acetoacetate | cytosol | 2.8.3.1, 2.8.3.8 | (NODE_1_803323_804861 or NODE_2_309905_311470 or NODE_2_478892_480454) and NODE_1_69964_68675 | -
rxn07623_c0: 3-hydroxy-5-oxohexanoyl-CoA:acetate CoA-transferase | H+ + Acetyl-CoA + 3-Hydroxy-5-oxohexanoate ⇌ Acetate + 3-Hydroxy-5-oxohexanoyl-CoA | cytosol | 2.8.3.1, 2.8.3.8 | (NODE_1_803323_804861 or NODE_2_309905_311470 or NODE_2_478892_480454) and NODE_1_69964_68675 | -
rxn05833_c0: Acyl-CoA:acetate CoA-transferase | Acetate + Acyl-CoA → H+ + Acetyl-CoA + Alkanate | cytosol | 2.8.3.1, 2.8.3.8 | (NODE_1_803323_804861 or NODE_2_309905_311470 or NODE_2_478892_480454) and NODE_1_69964_68675 | -
rxn08733_c0: Acetyl-CoA:hexanoate-CoA transferase | Acetyl-CoA + Hexanoate ⇌ Acetate + Hexanoyl-CoA | cytosol | 2.8.3.1, 2.8.3.8 | (NODE_1_803323_804861 or NODE_2_309905_311470 or NODE_2_478892_480454) and NODE_1_69964_68675 | -
rxn02324_c0: Gallate carboxy-lyase | H+ + Gallate → CO2 + Pyrogallol | cytosol | 4.1.1.59 | NODE_1_747861_746401 | -